One subsystem of Model Exported from COBRA Toolbox (emilpaulitz/PCM), a genome-scale metabolic model of Arabidopsis thaliana: 20 reactions and 40 genes.

- Adenosine 5-triphosphate + Aspartate => Adenosine 5-diphosphate + Aspartyl-4-phosphate in the chloroplast. ATP:L-aspartate 4-phosphotransferase (EC 2.7.2.4), encoded by LOC102583425 or LOC102596625 or LOC102605445 or lcl_NW_006239395.1_prot_XP_006364050.1_32521 or lcl_NW_006239395.1_prot_XP_006364051.1_32520.
- NADP+ + Orthophosphate + Aspartate 4-semialdehyde <=> NADPH + H+, proton + Aspartyl-4-phosphate in the chloroplast. L-Aspartate-4-semialdehyde:NADP+ oxidoreductase (phosphorylating) (EC 1.2.1.11), encoded by LOC102596301.
- NAD+ + 3-Phosphoglycerate <=> NADH + H+, proton + 3-Phosphohydroxypyruvate in the chloroplast. 3-Phospho-D-glycerate:NAD+ 2-oxidoreductase (EC 1.1.1.95), encoded by LOC102588117 or LOC102591151 or lcl_NW_006238981.1_prot_XP_006344487.1_8037 or lcl_NW_006239146.1_prot_XP_006356493.1_23077.
- NAD+ + Homoserine <=> NADH + H+, proton + Aspartate 4-semialdehyde in the chloroplast. L-Homoserine:NAD+ oxidoreductase (EC 1.1.1.3), encoded by LOC102605445.
- NADP+ + Homoserine <=> NADPH + H+, proton + Aspartate 4-semialdehyde in the chloroplast. L-homoserine:NADP+ oxidoreductase (EC 1.1.1.3), encoded by LOC102605445.
- H2O, water + NAD+ + Betaine aldehyde <=> NADH + 2 H+, proton + Betaine in the chloroplast. p-cumic alcohol:NAD+ oxidoreductase (EC 1.2.1.8), encoded by ALDH10A8. Imported from aragem model, gpr from Uniprot
- O2, oxygen + 2 H+, proton + 2 Reduced ferredoxin + Choline => 2 H2O, water + 2 Oxidized ferredoxin + Betaine aldehyde in the chloroplast. choline,reduced-ferredoxin:oxygen oxidoreductase (EC 1.14.15.7), encoded by AT4G29890. Imported from aragem model, gpr from Uniprot
- H2O, water + O-Phosphoserine => Orthophosphate + Serine in the chloroplast. O-phospho-L-serine phosphohydrolase (EC 3.1.3.3), encoded by LOC102604859.
- Serine + Indoleglycerol phosphate => H2O, water + L-Tryptophan + 2 H+, proton + Glyceraldehyde 3-phosphate in the chloroplast. L-serine hydro-lyase [adding 1-C-(indol-3-yl)glycerol 3-phosphate; L-tryptophan and glyceraldehyde-3-phosphate-forming] (EC 4.2.1.20), encoded by (TSA1 and (lcl_NW_006239072.1_prot_XP_006352497.1_17989 or lcl_NW_006239516.1_prot_XP_006366042.1_35022 or lcl_NW_006240609.1_prot_XP_006368050.2_37721)) or (TSA1 and (lcl_NW_006239072.1_prot_XP_006352497.1_17989 or lcl_NW_006239516.1_prot_XP_006366042.1_35022 or lcl_NW_006240609.1_prot_XP_006368050.2_37721)).
- H2O, water + O-Phosphohomoserine => Orthophosphate + L-Threonine in the chloroplast. O-phospho-L-homoserine phosphate-lyase (adding water;L-threonine-forming) (EC 4.2.3.1), encoded by LOC102591826 or TS or lcl_NW_006238964.1_prot_NP_001274994.1_6137 or lcl_NW_006238964.1_prot_XP_006342954.1_6136 or lcl_NW_006239169.1_prot_XP_006357395.1_24264 or lcl_NW_006239169.1_prot_XP_015168901.1_24265.
- L-Threonine => Ammonia + 2-Oxobutanoate in the chloroplast. L-threonine ammonia-lyase (2-oxobutanoate-forming) (EC 4.3.1.19), encoded by LOC102583664 or LOC102592163 or LOC102594300 or TD.
- L-Threonine <=> Glycine + Acetaldehyde in the chloroplast. L-threonine acetaldehyde-lyase (glycine-forming) (EC 4.1.2.48, 4.1.2.5), encoded by Potri.013G046400 or Potri.019G018500. Evidence and GPR from Uniprot or BRENDA
- H2O, water + NADP+ + Betaine aldehyde => NADPH + 2 H+, proton + Betaine in the chloroplast. p-cumic alcohol:NADP+ oxidoreductase (EC 1.2.1.8), encoded by ALDH10A8. Imported from aragem model, gpr from Uniprot
- Pyruvate + Serine + H+, proton <=> L-Alanine + Hydroxypyruvate in the chloroplast. L-serine:pyruvate aminotransferase (EC 2.6.1.51), encoded by Potri.001G253300 or Potri.009G047700. Evidence and GPR from Uniprot or BRENDA
- NADH + Hydroxypyruvate => NAD+ + Glycerate in the chloroplast. D-glycerate:NAD+ 2-oxidoreductase (EC 1.1.1.26, 1.1.1.29, 1.1.1.81), no gene assigned. Imported from aragem model, gpr from Uniprot
- NADPH + Hydroxypyruvate => NADP+ + Glycerate in the chloroplast. D-glycerate:NADP+ 2-oxidoreductase (EC 1.1.1.79, 1.1.1.81), encoded by GLYR2. Imported from aragem model, gpr from Uniprot
- Serine + Homocysteine <=> H2O, water + Cystathionine in the chloroplast. L-serine hydro-lyase (adding homocysteine; L-cystathionine-forming) (EC 4.2.1.22), encoded by GRMZM2G569855_T02.CDS or GRMZM2G155323_T02.CDS or GRMZM2G082185_T01.CDS or GRMZM2G569855_T01.CDS or GRMZM2G155323_T01.CDS. Evidence and GPR from Uniprot or BRENDA
- alpha-Ketoglutarate, 2-Oxoglutarate + O-Phosphoserine <=> Glutamate + 3-Phosphohydroxypyruvate in the chloroplast. 3-Phosphoserine:2-oxoglutarate aminotransferase (EC 2.6.1.52), encoded by LOC102591400.
- Adenosine 5-triphosphate + Homoserine => Adenosine 5-diphosphate + H+, proton + O-Phosphohomoserine in the chloroplast. H-Ser kinase (EC 2.7.1.39), encoded by LOC102600638 or LOC102602692.
- NAD+ + Choline => NADH + H+, proton + Betaine aldehyde in the chloroplast. choline dehydrogenase (EC 1.1.1.1), no gene assigned. Imported from aragem model, gpr from Uniprot

Subsystem: Glycine, serine and threonine metabolism